2013777.0 (lanl/friendlyNets): genome-scale metabolic model of Firmicutes bacterium HGW-Firmicutes-16
File 2013777.0.xml in the GitHub repository lanl/friendlyNets.

The model has 929 reactions, 947 metabolites and 559 genes. Metabolites by compartment: cytosol 858, extracellular space 89.
The model file names no subsystems; reactions are grouped by the subsystem or pathway that their identifiers have in BiGG, VMH, KEGG or MetaCyc, so a group may be only a fragment of its pathway.

Subsystems (reactions, genes):
- Reactions with no subsystem: 223, 167
- Transport: 97, 78
- Exchange and demand reactions: 92, 0
- Purine metabolism: 56, 45
- Pyrimidine metabolism: 34, 34
- Fatty acid elongation: 18, 8
- Glycine, serine and threonine metabolism: 18, 22
- Arginine and proline metabolism: 17, 18
- Porphyrin and chlorophyll metabolism: 17, 7
- Alanine, aspartate and glutamate metabolism: 15, 21
- Cysteine and methionine metabolism: 14, 18
- Lysine biosynthesis: 13, 7
- Phenylalanine, tyrosine and tryptophan biosynthesis: 12, 11
- Glycolysis / Gluconeogenesis: 12, 19
- Nicotinate and nicotinamide metabolism: 11, 11
- Terpenoid backbone biosynthesis: 11, 9
- Pentose phosphate pathway: 11, 17
- Ubiquinone and other terpenoid-quinone biosynthesis: 11, 4
- One carbon pool by folate: 10, 8
- Valine, leucine and isoleucine biosynthesis: 10, 10
- Amino sugar and nucleotide sugar metabolism: 10, 9
- Galactose metabolism: 10, 6
- Fatty acid biosynthesis: 10, 6
- Fatty Acid Degradation: 9, 11
- Pantothenate and CoA biosynthesis: 8, 5
- Thiamine metabolism: 8, 6
- Peptidoglycan biosynthesis: 7, 5
- Citrate cycle (TCA cycle): 7, 7
- Starch and sucrose metabolism: 7, 6
- Valine, leucine and isoleucine degradation: 7, 6
- Pentose and glucuronate interconversions: 6, 8
- Propanoate metabolism: 6, 10
- Fructose and mannose metabolism: 5, 4
- Nitrogen metabolism: 5, 4
- Folate biosynthesis: 5, 6
- Glycerophospholipid metabolism: 5, 3
- Glutathione metabolism: 5, 4
- Vitamin B6 metabolism: 5, 3
- Glyoxylate and dicarboxylate metabolism: 4, 6
- molybdenum cofactor biosynthesis: 4, 5
- Methane metabolism: 3, 2
- Taurine and hypotaurine metabolism: 3, 3
- Phenylalanine metabolism: 3, 5
- Carbon fixation in photosynthetic organisms: 3, 9
- Biotin metabolism: 3, 1
- D-Glutamine and D-glutamate metabolism: 3, 3
- Pyruvate metabolism: 3, 3
- Sulfur metabolism: 3, 3
- superpathway of chorismate metabolism: 3, 1
- ubiquinol-8 biosynthesis (eukaryotic): 3, 0
- glycine biosynthesis II: 3, 0
- Lysine degradation: 2, 1
- Riboflavin metabolism: 2, 1
- Streptomycin biosynthesis: 2, 2
- Lipoic acid metabolism: 2, 1
- Butanoate metabolism: 2, 4
- adenosylcobalamin biosynthesis II (aerobic): 2, 1
- D-Alanine metabolism: 2, 2
- Glycerolipid metabolism: 2, 3
- long-chain fatty acid activation: 2, 2
- bis(guanylyl molybdenum cofactor) biosynthesis: 2, 1
- L-methionine biosynthesis I: 2, 0
- cyanophycin metabolism: 2, 0
- sulfide oxidation III (persulfide dioxygenase): 2, 0
- Biosynthesis of siderophore group nonribosomal peptides: 1, 2
- Benzoate degradation: 1, 1
- (aminomethyl)phosphonate degradation: 1, 1
- Histidine metabolism: 1, 1
- poly(ribitol phosphate) wall teichoic acid biosynthesis I (B. subtilis): 1, 1
- Cyanoamino acid metabolism: 1, 1
- ketogluconate metabolism: 1, 1
- L-lysine biosynthesis I: 1, 1
- superoxide radicals degradation: 1, 2
- rubber biosynthesis: 1, 1
- ophiobolin F biosynthesis: 1, 3
- enterobacterial common antigen biosynthesis: 1, 1
- Selenocompound metabolism: 1, 1
- Aminobenzoate degradation: 1, 2
- Lipopolysaccharide biosynthesis: 1, 2
- 9-decynoate biosynthesis: 1, 2
- sedoheptulose bisphosphate bypass: 1, 1
- Sphingolipid metabolism: 1, 1
- thiamine diphosphate biosynthesis I (E. coli): 1, 1
- base-degraded thiamine salvage: 1, 1
- cytidylyl molybdenum cofactor biosynthesis: 1, 1
- biotin biosynthesis I: 1, 2
- guanylyl molybdenum cofactor biosynthesis: 1, 1
- pyruvate fermentation to acetate and lactate I: 1, 1
- S-methyl-5'-thioadenosine degradation III: 1, 1
- methylerythritol phosphate pathway I: 1, 1
- glycogen degradation I: 1, 1
- Tryptophan metabolism: 1, 0
- L-lysine degradation VII: 1, 0
- trehalose biosynthesis I: 1, 0
- pyridoxal 5'-phosphate biosynthesis II: 1, 0
- mixed acid fermentation: 1, 0
- L-cysteine degradation II: 1, 0
- sulfur oxidation II (Fe+3-dependent): 1, 0
- ATP biosynthesis: 1, 0

Biomass reaction biomass: 0.00719528 Siroheme + 0.0544956 L-Tryptophan + 0.00309563 glycerol teichoic acid (n=45), linked, unsubstituted + 0.0251172 Phosphatidylglycerol dioctadecanoyl + 0.00719528 Sulfate + 0.0251172 phosphatidylethanolamine dioctadecanoyl + 0.00719528 Heme + 0.0251172 Stearoylcardiolipin (B. subtilis) + 0.00309563 glycerol teichoic acid (n=45), linked, D-ala substituted + 0.00309563 tcam + 0.00309563 Stearoyllipoteichoic acid (n=24), linked, D-alanine substituted + 0.00719528 Cl- + 0.00309563 glycerol teichoic acid (n=45), linked, glucose substituted + 0.0116907 dGTP + 0.00719528 S-Adenosyl-L-methionine + 0.409331 Glycine + 0.176189 L-Phenylalanine + RNA transcription + Protein biosynthesis + 0.161028 L-Proline + 0.00719528 Calomide + 0.00719528 Mn2+ + 0.00719528 Tetrahydrofolate + 0.00719528 FAD + 0.0151845 TTP + 0.0424026 GTP + 0.11104 L-Tyrosine + 0.186842 L-Threonine + 0.00309563 Stearoyllipoteichoic acid (n=24), linked, unsubstituted + 0.267561 L-Alanine + 0.0261242 CTP + 0.00309563 Stearoyllipoteichoic acid (n=24), linked, glucose substituted + 0.261005 L-Glutamine + 41.2914 ATP + 0.00719528 NADP + 0.056954 L-Cysteine + 0.00719528 Fe2+ + 0.00719528 BIOT + 0.193398 L-Arginine + 0.00719528 Putrescine + 0.34746 L-Leucine + 0.00719528 UDP-N-acetylglucosamine + 0.00719528 CoA + 0.00719528 ACP + 0.00719528 Spermidine + 0.00309563 Stearoyllipoteichoic acid (n=24), linked, N-acetyl-D-glucosamine + 0.148326 L-Aspartate + 0.00719528 TPP + 0.00719528 Mg + 0.00309563 Bactoprenyl diphosphate + 0.00719528 NAD + DNA replication + 0.261005 L-Glutamate + 0.00309563 Peptidoglycan polymer (n subunits) + 0.0151845 dATP + 0.00719528 FMN + 0.00719528 Ca2+ + 0.00719528 K+ + 0.216753 L-Serine + 0.00719528 GSH + 0.00719528 Zn2+ + 0.00719528 Menaquinone 8 + 0.307716 L-Valine + 0.148326 L-Asparagine + 41.257 H+ + 0.0819482 L-Histidine + 0.113498 L-Methionine + 0.0116907 dCTP + 0.00719528 Riboflavin + 0.270429 L-Isoleucine + 0.0282247 UTP + 0.00719528 5-Methyltetrahydrofolate + 0.00719528 fe3 + 0.323695 L-Lysine + 0.00719528 10-Formyltetrahydrofolate + 0.00719528 Ubiquinone-8 + 0.00719528 Co2+ + 0.00719528 Cu2+ + 0.00719528 Pyridoxal phosphate + 0.00719528 2-Demethylmenaquinone 8 => 0.00719528 Cobinamide + 0.00719528 apo-ACP + 0.00719528 Dimethylbenzimidazole + Biomass + 41.2498 Phosphate + 41.257 ADP + 0.0123825 Peptidoglycan polymer (n-1 subunits) + 45.354 H2O + 0.184897 PPi